One subsystem of P_copri_DSM18205 (cumbof/muODE), a genome-scale metabolic model of an organism or community that the file does not name: 4 reactions and 1 gene.

reaction | equation | compartment | EC | gene rule | PMID
L-Leucine:2-oxoglutarate aminotransferase | 2-Oxoglutarate + L-Leucine <-> L-Glutamate + 4MOP | cytosol | 2.6.1.42 | NZ_GG662007_1_294 | -
L-Valine:2-oxoglutarate aminotransferase | 2-Oxoglutarate + L-Valine <-> L-Glutamate + 3-Methyl-2-oxobutanoate | cytosol | 2.6.1.42 | NZ_GG662007_1_294 | -
L-Isoleucine:2-oxoglutarate aminotransferase | 2-Oxoglutarate + L-Isoleucine <-> L-Glutamate + 3MOP | cytosol | 2.6.1.42 | NZ_GG662007_1_294 | -
2-oxobutanoate:ferredoxin 2-oxidoreductase (CoA-propionylating) | CoA + 2-Oxobutyrate + 2 Oxidizedferredoxin -> H+ + CO2 + Propionyl-CoA + 2 Reducedferredoxin | cytosol | 1.2.7.1 | - | -

Subsystem: L-leucine degradation V (oxidative Stickland reaction)